A KEGG organism pathway
Organism: Ochotona curzoniae (black-lipped pika) (Eukaryotes > Animals > Mammals > Lagomorpha) (part 6 of 12)
Genes are placed on KEGG's reference pathway by orthology. The organism may not use every step.

[Reaction sequence 97 (genes listed for only part of it)]
1. Pregnenolone <=> 17alpha-Hydroxypregnenolone. Reaction R03783. No gene is listed for this step.
2. 17alpha-Hydroxypregnenolone <=> 17alpha-Hydroxyprogesterone. 17alpha-Hydroxypregnenolone + NAD+ <=> 17alpha-Hydroxyprogesterone + NADH + H+ (R03327, EC 1.1.1.145, 5.3.3.1). Catalysed by 3beta-hydroxy-Delta5-steroid dehydrogenase / steroid Delta-isomerase: 121166473.
3. 17alpha-Hydroxyprogesterone <=> 5alpha-Pregnan-17alpha-ol-3,20-dione. 5alpha-Pregnan-17alpha-ol-3,20-dione + NADP+ <=> 17alpha-Hydroxyprogesterone + NADPH + H+ (R13215, EC 1.3.1.22). Catalysed by 3-oxo-5-alpha-steroid 4-dehydrogenase 1: SRD5A1.
4. 5alpha-Pregnan-17alpha-ol-3,20-dione <=> 5alpha-Pregnane-3alpha,17alpha-diol-20-one. Reaction R13216 or R13217. No gene is listed for this step.
5. 5alpha-Pregnane-3alpha,17alpha-diol-20-one <=> Androsterone. Reaction R13218. No gene is listed for this step.
6. Androsterone <=> Androstan-3alpha,17beta-diol. Androstan-3alpha,17beta-diol + NAD+ <=> Androsterone + NADH + H+ (R13039, EC 1.1.1.51, 1.1.1.-). Catalysed by aldo-keto reductase family 1 member C3: 121148053; hydroxysteroid 17beta dehydrogenase 11: HSD17B11 (121147027). Alternatively: Androsterone + NADPH + H+ <=> Androstan-3alpha,17beta-diol + NADP+ (R13219, EC 1.1.1.51). Catalysed by aldo-keto reductase family 1 member C3: 121148053.
7. Androstan-3alpha,17beta-diol <=> Dihydrotestosterone. Androstan-3alpha,17beta-diol + NAD+ <=> Dihydrotestosterone + NADH + H+ (R04330, EC 1.1.1.-). Catalysed by 11-cis-retinol dehydrogenase / 3alpha-hydroxysteroid dehydrogenase: RDH5 (121159102).

[Reaction sequence 98 (genes listed for only part of it)]
1. Pregnenolone <=> 17alpha-Hydroxypregnenolone. Reaction R03783. No gene is listed for this step.
2. 17alpha-Hydroxypregnenolone <=> Dehydroepiandrosterone. Reaction R08517. No gene is listed for this step.
3. Dehydroepiandrosterone <=> Androstenedione. Reaction R01837 (121166473), as in step 3 of reaction sequence 55.
4. Androstenedione <=> 19-Hydroxyandrost-4-ene-3,17-dione. Androstenedione + [Reduced NADPH---hemoprotein reductase] + Oxygen <=> 19-Hydroxyandrost-4-ene-3,17-dione + [Oxidized NADPH---hemoprotein reductase] + H2O (R01840, EC 1.14.14.14). Catalysed by aromatase: 121148961.
5. 19-Hydroxyandrost-4-ene-3,17-dione <=> 19-Oxoandrost-4-ene-3,17-dione. 19-Hydroxyandrost-4-ene-3,17-dione + [Reduced NADPH---hemoprotein reductase] + Oxygen <=> 19-Oxoandrost-4-ene-3,17-dione + [Oxidized NADPH---hemoprotein reductase] + 2 H2O (R04759, EC 1.14.14.14). Catalysed by aromatase: 121148961.
6. 19-Oxoandrost-4-ene-3,17-dione <=> Estrone. 19-Oxoandrost-4-ene-3,17-dione + Oxygen + [Reduced NADPH---hemoprotein reductase] <=> Estrone + Formate + [Oxidized NADPH---hemoprotein reductase] + H2O (R02351, EC 1.14.14.14). Catalysed by aromatase: 121148961.

[Reaction sequence 99]
1. 1D-myo-Inositol 1,3,4,5-tetrakisphosphate <=> 1D-myo-Inositol 1,3,4-trisphosphate. 1D-myo-Inositol 1,3,4,5-tetrakisphosphate + H2O <=> 1D-myo-Inositol 1,3,4-trisphosphate + Orthophosphate (R03430, EC 3.1.3.56). Catalysed by inositol polyphosphate 5-phosphatase INPP5J/K: INPP5K (121170457), INPP5J (121171988).
2. 1D-myo-Inositol 1,3,4-trisphosphate <=> D-myo-Inositol 3,4-bisphosphate. 1D-myo-Inositol 1,3,4-trisphosphate + H2O <=> D-myo-Inositol 3,4-bisphosphate + Orthophosphate (R03427, EC 3.1.3.57). Catalysed by inositol polyphosphate 1-phosphatase: INPP1 (121150730).
3. D-myo-Inositol 3,4-bisphosphate <=> 1D-myo-Inositol 3-phosphate. D-myo-Inositol 3,4-bisphosphate + H2O <=> 1D-myo-Inositol 3-phosphate + Orthophosphate (R04372, EC 3.1.3.66). Catalysed by inositol polyphosphate-4-phosphatase: INPP4B (121147436), INPP4A (121165198), 121166309.
4. 1D-myo-Inositol 3-phosphate <=> myo-Inositol. 1D-myo-Inositol 3-phosphate + H2O <=> myo-Inositol + Orthophosphate (R01187, EC 3.1.3.25). Catalysed by myo-inositol-1(or 4)-monophosphatase: 121154596, IMPA1 (121165308), IMPA2 (121165859).

[Reaction sequence 100]
1. Octanoyl-[acp] <=> [Lipoyl-carrier protein E2]-N6-octanoyl-L-lysine. Octanoyl-[acp] + Lipoyl-carrier protein E2 <=> [Lipoyl-carrier protein E2]-N6-octanoyl-L-lysine + Acyl-carrier protein (R12427, EC 2.3.1.181). Catalysed by lipoyltransferase 1: LIPT1.
2. [Lipoyl-carrier protein E2]-N6-octanoyl-L-lysine <=> Enzyme N6-(dihydrolipoyl)lysine. [Lipoyl-carrier protein E2]-N6-octanoyl-L-lysine + [Fe-S] cluster scaffold protein carrying a [4Fe-4S]2+ cluster + 2 S-Adenosyl-L-methionine + 2 Reduced [2Fe-2S] ferredoxin + 8 H+ <=> Enzyme N6-(dihydrolipoyl)lysine + [Fe-S] cluster scaffold protein + 2 Hydrogen sulfide + 4 Fe2+ + 2 L-Methionine + 2 5'-Deoxyadenosine + 2 Oxidized [2Fe-2S] ferredoxin (R12423, EC 2.8.1.8). Catalysed by lipoyl synthase: LIAS.
3. From the substrate of step 1: Octanoyl-[acp] <=> [Glycine cleavage system H]-N6-octanoyl-L-lysine. Reaction R12428 (LIPT2), as in step 1 of reaction sequence 74.
4. [Glycine cleavage system H]-N6-octanoyl-L-lysine <=> Dihydrolipoylprotein. Reaction R12424 (LIAS), as in step 2 of reaction sequence 74.

[Reaction sequence 101 (genes listed for only part of it)]
1. GMP <=> Guanosine. GMP + H2O <=> Guanosine + Orthophosphate (R01227, EC 3.1.3.5). Catalysed by 5'-nucleotidase: NT5C1A, NT5M, 121154673, NT5C, NT5C2, NT5C1B, NT5DC4; 5'-nucleotidase: NT5E.
2. Guanosine <=> Guanine. Reaction R02147. No gene is listed for this step.
3. Guanine <=> Xanthine. Guanine + H2O <=> Xanthine + Ammonia (R01676, EC 3.5.4.3). Catalysed by guanine deaminase: GDA (121156993).
4. Xanthine <=> Urate. Reaction R02103 (XDH), as in step 7 of reaction sequence 92. Alternatively: Reaction R02107 (XDH), as in step 7 of reaction sequence 92.

[Reaction sequence 102 (genes listed for only part of it)]
1. [Protein]-L-serine <=> (Xyl)1 (Ser)1. UDP-D-xylose + [Protein]-L-serine <=> UDP + G00154 (R05925, EC 2.4.2.26). Catalysed by protein xylosyltransferase: XYLT1 (121151643), XYLT2 (121170191).
2. (Xyl)1 (Ser)1 <=> (Gal)1 (Xyl)1 (Ser)1. UDP-D-galactose + G00154 <=> UDP + G00155 (R05926, EC 2.4.1.133). Catalysed by xylosylprotein 4-beta-galactosyltransferase: B4GALT7 (121170274).
3. (Gal)1 (Xyl)1 (Ser)1 <=> (Gal)2 (Xyl)1 (Ser)1. Reaction R05927. No gene is listed for this step.
4. (Gal)2 (Xyl)1 (Ser)1 <=> (Gal)2 (GlcA)1 (Xyl)1 (Ser)1. UDP-D-glucuronate + G00156 <=> UDP + G00157 (R05928, EC 2.4.1.135). Catalysed by galactosylgalactosylxylosylprotein 3-beta-glucuronosyltransferase 3: B3GAT3 (121157629).

[Reaction sequence 103 (genes listed for only part of it)]
1. Propanoyl-CoA <=> (S)-Methylmalonyl-CoA. ATP + Propanoyl-CoA + HCO3- <=> ADP + Orthophosphate + (S)-Methylmalonyl-CoA (R01859, EC 6.4.1.3). Catalysed by propionyl-CoA carboxylase alpha subunit: PCCA (121163594); propionyl-CoA carboxylase beta subunit: PCCB (121172524).
2. (S)-Methylmalonyl-CoA <=> (R)-Methylmalonyl-CoA. Reaction R02765. No gene is listed for this step.
3. (R)-Methylmalonyl-CoA <=> Succinyl-CoA (R00833, EC 5.4.99.2). Catalysed by methylmalonyl-CoA mutase: MMUT (121158642).

[Further reactions]
* Obtusifoliol <=> 4alpha-Methyl-5alpha-ergosta-8,14,24(28)-trien-3beta-ol. Obtusifoliol + 3 [Reduced NADPH---hemoprotein reductase] + 3 Oxygen <=> 4alpha-Methyl-5alpha-ergosta-8,14,24(28)-trien-3beta-ol + Formate + 3 [Oxidized NADPH---hemoprotein reductase] + 4 H2O (R05731, EC 1.14.14.154). Catalysed by sterol 14alpha-demethylase: 121145669.
* 4alpha-Methyl-5alpha-ergosta-8,14,24(28)-trien-3beta-ol <=> 4alpha-Methylfecosterol. 4alpha-Methyl-5alpha-ergosta-8,14,24(28)-trien-3beta-ol + NADPH + H+ <=> 4alpha-Methylfecosterol + NADP+ (R07483, EC 1.3.1.70). Catalysed by Delta14-sterol reductase: TM7SF2.
* Delta7-Avenasterol <=> 5-Dehydroavenasterol. Delta7-Avenasterol + 2 Ferrocytochrome b5 + Oxygen + 2 H+ <=> 5-Dehydroavenasterol + 2 Ferricytochrome b5 + 2 H2O (R07486, EC 1.14.19.20). Catalysed by Delta7-sterol 5-desaturase: SC5D.
* 5-Dehydroavenasterol <=> Isofucosterol (R07487, EC 1.3.1.21). Catalysed by 7-dehydrocholesterol reductase: DHCR7.
* Isofucosterol <=> beta-Sitosterol. Isofucosterol + NADPH + H+ <=> beta-Sitosterol + NADP+ (R07488, EC 1.3.1.-). Catalysed by Delta24-sterol reductase: DHCR24.
* Episterol <=> 5-Dehydroepisterol. Episterol + 2 Ferrocytochrome b5 + Oxygen + 2 H+ <=> 5-Dehydroepisterol + 2 Ferricytochrome b5 + 2 H2O (R07491, EC 1.14.19.20). Catalysed by Delta7-sterol 5-desaturase: SC5D.
* 5-Dehydroepisterol <=> 24-Methylenecholesterol (R07492, EC 1.3.1.21). Catalysed by 7-dehydrocholesterol reductase: DHCR7.
* 24-Methylenecholesterol <=> Campesterol. 24-Methylenecholesterol + NADPH + H+ <=> Campesterol + NADP+ (R07493, EC 1.3.1.-). Catalysed by Delta24-sterol reductase: DHCR24.
* (3S)-Citramalyl-CoA <=> Acetyl-CoA + Pyruvate (R00237, EC 4.1.3.25). Catalysed by (S)-citramalyl-CoA lyase: CLYBL (121163764).
* OPC8-CoA <=> trans-2-Enoyl-OPC8-CoA. OPC8-CoA + FAD <=> trans-2-Enoyl-OPC8-CoA + FADH2 (R07888, EC 1.3.3.6). Catalysed by acyl-CoA oxidase: ACOX3, ACOX1.
* 3-Oxo-OPC8-CoA <=> OPC6-CoA. OPC6-CoA + Acetyl-CoA <=> CoA + 3-Oxo-OPC8-CoA (R07891, EC 2.3.1.16). Catalysed by acetyl-CoA acyltransferase 1: ACAA1, 121145749.
* OPC6-CoA <=> trans-2-Enoyl-OPC6-CoA. OPC6-CoA + FAD <=> trans-2-Enoyl-OPC6-CoA + FADH2 (R07892, EC 1.3.3.6). Catalysed by acyl-CoA oxidase: ACOX3, ACOX1.
* 3-Oxo-OPC6-CoA <=> OPC4-CoA. OPC4-CoA + Acetyl-CoA <=> CoA + 3-Oxo-OPC6-CoA (R07895, EC 2.3.1.16). Catalysed by acetyl-CoA acyltransferase 1: ACAA1, 121145749.
* OPC4-CoA <=> trans-2-Enoyl-OPC4-CoA. OPC4-CoA + FAD <=> trans-2-Enoyl-OPC4-CoA + FADH2 (R07896, EC 1.3.3.6). Catalysed by acyl-CoA oxidase: ACOX3, ACOX1.
* 3-Oxo-OPC4-CoA <=> (+)-7-Isojasmonic acid CoA. (+)-7-Isojasmonic acid CoA + Acetyl-CoA <=> CoA + 3-Oxo-OPC4-CoA (R07899, EC 2.3.1.16). Catalysed by acetyl-CoA acyltransferase 1: ACAA1, 121145749.
* Pyruvate <=> Oxaloacetate. ATP + Pyruvate + HCO3- <=> ADP + Orthophosphate + Oxaloacetate (R00344, EC 6.4.1.1). Catalysed by pyruvate carboxylase: PC (121150192).
* Citrate <=> Acetyl-CoA. ATP + Citrate + CoA <=> ADP + Orthophosphate + Acetyl-CoA + Oxaloacetate (R00352, EC 2.3.3.8). Catalysed by ATP citrate (pro-S)-lyase: ACLY (121170179).
* 2-Oxoglutarate <=> L-Glutamate. L-Glutamate + NADP+ + H2O <=> 2-Oxoglutarate + Ammonia + NADPH + H+ (R00248, EC 1.4.1.3). Catalysed by glutamate dehydrogenase (NAD(P)+): GLUD1 (121149844).
* D-Erythrose 4-phosphate + Glycerone phosphate <=> Sedoheptulose 1,7-bisphosphate. Sedoheptulose 1,7-bisphosphate <=> Glycerone phosphate + D-Erythrose 4-phosphate (R01829, EC 4.1.2.13). Catalysed by fructose-bisphosphate aldolase, class I: ALDOA, 121166714, 121169210, ALDOC, 121170501, ALDOB.
* 3-Methyl-2-oxobutanoic acid <=> L-Valine. L-Valine + 2-Oxoglutarate <=> 3-Methyl-2-oxobutanoic acid + L-Glutamate (R01214, EC 2.6.1.42). Catalysed by branched-chain amino acid aminotransferase: BCAT1, BCAT2.
* (S)-3-Methyl-2-oxopentanoic acid <=> L-Isoleucine. L-Isoleucine + 2-Oxoglutarate <=> (S)-3-Methyl-2-oxopentanoic acid + L-Glutamate (R02199, EC 2.6.1.42). Catalysed by branched-chain amino acid aminotransferase: BCAT1, BCAT2.
* D-Glycerate <=> 2-Phospho-D-glycerate. D-Glycerate + ATP <=> 2-Phospho-D-glycerate + ADP (R08572, EC 2.7.1.165). Catalysed by glycerate 2-kinase: GLYCTK (121165758).
* L-Glutamate <=> L-Glutamyl-tRNA(Glu). tRNA(Glu) + L-Glutamate + ATP <=> L-Glutamyl-tRNA(Glu) + Diphosphate + AMP (R05578, EC 6.1.1.17). Catalysed by glutamyl-tRNA synthetase: EARS2 (121151611); bifunctional glutamyl/prolyl-tRNA synthetase: EPRS1 (121160043).
* Malonyl-[acp] methyl ester <=> 3-Ketoglutaryl-[acp] methyl ester. Malonyl-[acp] methyl ester + Malonyl-[acyl-carrier protein] <=> 3-Ketoglutaryl-[acp] methyl ester + CO2 + Acyl-carrier protein (R10115, EC 2.3.1.179). Catalysed by 3-oxoacyl-[acyl-carrier-protein] synthase II: OXSM.
* Glutaryl-[acp] methyl ester <=> 3-Ketopimeloyl-[acp] methyl ester. Glutaryl-[acp] methyl ester + Malonyl-[acyl-carrier protein] <=> 3-Ketopimeloyl-[acp] methyl ester + CO2 + Acyl-carrier protein (R10119, EC 2.3.1.179). Catalysed by 3-oxoacyl-[acyl-carrier-protein] synthase II: OXSM.
* Dodecanoyl-[acyl-carrier protein] <=> Dodecanoic acid. Dodecanoyl-[acyl-carrier protein] + H2O <=> Acyl-carrier protein + Dodecanoic acid (R04014, EC 3.1.2.21). Catalysed by medium-chain acyl-[acyl-carrier-protein] hydrolase: OLAH (121148123).
* Uridine <=> alpha-D-Ribose 1-phosphate. Uridine + Orthophosphate <=> Uracil + alpha-D-Ribose 1-phosphate (R01876, EC 2.4.2.3). Catalysed by uridine phosphorylase: UPP1 (121145693), UPP2 (121150817).
* Riboflavin <=> FMN. ATP + Riboflavin <=> ADP + FMN (R00549, EC 2.7.1.26). Catalysed by riboflavin kinase: RFK (121162032).
* FMN <=> FAD. ATP + FMN <=> Diphosphate + FAD (R00161, EC 2.7.7.2). Catalysed by FAD synthetase: FLAD1 (121168552).
* L-Cystathionine <=> L-Homocysteine. L-Cystathionine + H2O <=> L-Homocysteine + Ammonia + Pyruvate (R01286, EC 4.4.1.13). Catalysed by kynurenine---oxoglutarate transaminase / cysteine-S-conjugate beta-lyase / glutamine---phenylpyruvate transaminase: KYAT1 (121144759), KYAT3 (121168548).
* L-Homocysteine <=> L-Methionine. 5-Methyltetrahydrofolate + L-Homocysteine <=> Tetrahydrofolate + L-Methionine (R00946, EC 2.1.1.13). Catalysed by 5-methyltetrahydrofolate--homocysteine methyltransferase: MTR (121147945).
* Cob(II)yrinate a,c diamide <=> Adenosyl cobyrinate a,c diamide. 2 ATP + 2 Cob(II)yrinate a,c diamide + [Reduced NADPH---hemoprotein reductase] <=> 2 Triphosphate + 2 Adenosyl cobyrinate a,c diamide + [Oxidized NADPH---hemoprotein reductase] (R12184, EC 2.5.1.17). Catalysed by cob(I)alamin adenosyltransferase: MMAB (121171983).
* 5-Carboxy-2-pentenoyl-CoA <=> (3S)-3-Hydroxyadipyl-CoA. 5-Carboxy-2-pentenoyl-CoA + H2O <=> (3S)-3-Hydroxyadipyl-CoA (R06942, EC 4.2.1.17). Catalysed by enoyl-CoA hydratase: ECHS1; enoyl-CoA hydratase / 3-hydroxyacyl-CoA dehydrogenase / 3,2-trans-enoyl-CoA isomerase: EHHADH; enoyl-CoA hydratase / long-chain 3-hydroxyacyl-CoA dehydrogenase: HADHA.
* (3S)-3-Hydroxyadipyl-CoA <=> 3-Oxoadipyl-CoA. (3S)-3-Hydroxyadipyl-CoA + NAD+ <=> 3-Oxoadipyl-CoA + NADH + H+ (R06941, EC 1.1.1.35). Catalysed by 3-hydroxyacyl-CoA dehydrogenase: HADH; enoyl-CoA hydratase / 3-hydroxyacyl-CoA dehydrogenase / 3,2-trans-enoyl-CoA isomerase: EHHADH.
* D-Fructose 6-phosphate <=> D-Mannose 6-phosphate. D-Mannose 6-phosphate <=> D-Fructose 6-phosphate (R00772, EC 5.3.1.8). Catalysed by mannose-6-phosphate isomerase: MPI (121148296).
* L-Galactose <=> L-Galactono-1,4-lactone. L-Galactose + NAD+ <=> L-Galactono-1,4-lactone + NADH + H+ (R07675, EC 1.1.1.122). Catalysed by D-threo-aldose 1-dehydrogenase: HSD17B14 (121154851).
* Oxaloacetate <=> L-Aspartate. L-Aspartate + 2-Oxoglutarate <=> Oxaloacetate + L-Glutamate (R00355, EC 2.6.1.1). Catalysed by aspartate aminotransferase, cytoplasmic: GOT1L1, GOT1; aspartate aminotransferase, mitochondrial: GOT2.
* Pyruvate <=> L-Alanine. L-Alanine + 2-Oxoglutarate <=> Pyruvate + L-Glutamate (R00258, EC 2.6.1.2). Catalysed by alanine transaminase: GPT2 (121158110), GPT (121163844), 121167763.
* L-Glutamate <=> N-Acetyl-L-glutamate. Acetyl-CoA + L-Glutamate <=> CoA + N-Acetyl-L-glutamate (R00259, EC 2.3.1.1). Catalysed by N-acetylglutamate synthase: NAGS (121162283).
* 7,8-Dihydroneopterin 3'-triphosphate <=> 6-Carboxy-5,6,7,8-tetrahydropterin. 7,8-Dihydroneopterin 3'-triphosphate + H2O <=> 6-Carboxy-5,6,7,8-tetrahydropterin + Acetaldehyde + Triphosphate (R09959, EC 4.1.2.50). Catalysed by 6-pyruvoyltetrahydropterin/6-carboxytetrahydropterin synthase: PTS.
* Acetate <=> Acetyl-CoA. ATP + Acetate + CoA <=> AMP + Diphosphate + Acetyl-CoA (R00235, EC 6.2.1.1). Catalysed by acetyl-CoA synthetase: ACSS1 (121157049), ACSS2 (121157388).
* 2-Oxo-3-hydroxy-4-phosphobutanoate <=> O-Phospho-4-hydroxy-L-threonine. O-Phospho-4-hydroxy-L-threonine + 2-Oxoglutarate <=> 2-Oxo-3-hydroxy-4-phosphobutanoate + L-Glutamate (R05085, EC 2.6.1.52). Catalysed by phosphoserine aminotransferase: PSAT1.
* Pyridoxine phosphate <=> Pyridoxal phosphate. Pyridoxine phosphate + Oxygen <=> Hydrogen peroxide + Pyridoxal phosphate (R00278, EC 1.4.3.5). Catalysed by pyridoxamine 5'-phosphate oxidase: PNPO (121170043).
* Thiamin monophosphate <=> Thiamine. Thiamin monophosphate + H2O <=> Thiamine + Orthophosphate (R02135, EC 3.1.3.1). Catalysed by alkaline phosphatase: 121151170, 121151204, ALPL.
* Thiamine <=> Thiamin diphosphate. ATP + Thiamine <=> AMP + Thiamin diphosphate (R00619, EC 2.7.6.2). Catalysed by thiamine pyrophosphokinase: TPK1 (121171001).
* L-Tryptophan <=> Tryptamine. L-Tryptophan <=> Tryptamine + CO2 (R00685, EC 4.1.1.105, 4.1.1.28). Catalysed by aromatic-L-amino-acid/L-tryptophan decarboxylase: DDC.
* 2-trans,6-trans-Farnesal <=> Farnesoic acid. 2-trans,6-trans-Farnesal + NAD+ + H2O <=> Farnesoic acid + NADH + H+ (R08146, EC 1.2.1.3). Catalysed by aldehyde dehydrogenase (NAD+): ALDH1B1 (121144897), ALDH16A1 (121154866), ALDH2 (121160869), ALDH3A2 (121170022).
* L-Threonine <=> 2-Oxobutanoate. L-Threonine <=> 2-Oxobutanoate + Ammonia (R00996, EC 4.3.1.19). Catalysed by L-serine/L-threonine ammonia-lyase: SDSL (121160777), SDS (121160778).
* L-Cystathionine <=> L-Cysteine. L-Cystathionine + H2O <=> L-Cysteine + Ammonia + 2-Oxobutanoate (R01001, EC 4.4.1.1). Catalysed by cystathionine gamma-lyase: CTH (121161041).
* L-Tyrosine <=> Tyramine. L-Tyrosine <=> Tyramine + CO2 (R00736, EC 4.1.1.28). Catalysed by aromatic-L-amino-acid/L-tryptophan decarboxylase: DDC.
* Ammonia <=> L-Glutamine. ATP + L-Glutamate + Ammonia <=> ADP + Orthophosphate + L-Glutamine (R00253, EC 6.3.1.2). Catalysed by glutamine synthetase: GLUL (121159893).
* (2R)-3-Sulfolactate <=> 3-Sulfopyruvate. (2R)-3-Sulfolactate + NAD+ <=> 3-Sulfopyruvate + NADH + H+ (R07136, EC 1.1.1.37). Catalysed by malate dehydrogenase: MDH1.
* N-Acetylornithine <=> L-Ornithine. N-Acetylornithine + H2O <=> Acetate + L-Ornithine (R00669, EC 3.5.1.14). Catalysed by aminoacylase: 121165747, 121165748.
* L-Aspartate <=> beta-Alanine. L-Aspartate <=> beta-Alanine + CO2 (R00489, EC 4.1.1.15). Catalysed by glutamate decarboxylase: GAD1, GAD2.
* Acetoacetate <=> (R)-3-Hydroxybutanoate. (R)-3-Hydroxybutanoate + NAD+ <=> Acetoacetate + NADH + H+ (R01361, EC 1.1.1.30). Catalysed by 3-hydroxybutyrate dehydrogenase: BDH1 (121171236).
* Sarcosine <=> Glycine. Sarcosine + H2O + Oxygen <=> Glycine + Formaldehyde + Hydrogen peroxide (R00610, EC 1.5.3.1). Catalysed by sarcosine oxidase / L-pipecolate oxidase: PIPOX (121169961).
* L-Serine <=> Pyruvate. L-Serine <=> Pyruvate + Ammonia (R00220, EC 4.3.1.17, 4.3.1.19). Catalysed by L-serine/L-threonine ammonia-lyase: SDSL, SDS.
* 3-Aminopropanal <=> beta-Alanine. 3-Aminopropanal + NAD+ + H2O <=> beta-Alanine + NADH + H+ (R00904, EC 1.2.1.3, 1.2.1.5). Catalysed by aldehyde dehydrogenase (NAD+): ALDH1B1, ALDH16A1, ALDH2, ALDH3A2; aldehyde dehydrogenase (NAD(P)+): 121150082, ALDH3B1 (121150226); aldehyde dehydrogenase family 9 member A1: ALDH9A1 (121171509); aldehyde dehydrogenase family 7 member A1: ALDH7A1, 121167526.
* dTDP-glucose <=> dTDP-4-oxo-6-deoxy-D-glucose. dTDP-glucose <=> dTDP-4-oxo-6-deoxy-D-glucose + H2O (R06513, EC 4.2.1.46). Catalysed by dTDP-glucose 4,6-dehydratase: TGDS (121163619).
* N-Acetyl-alpha-D-galactosamine 1-phosphate <=> UDP-N-acetyl-D-galactosamine. UTP + N-Acetyl-alpha-D-galactosamine 1-phosphate <=> Diphosphate + UDP-N-acetyl-D-galactosamine (R10183, EC 2.7.7.83). Catalysed by UDP-N-acetylglucosamine/UDP-N-acetylgalactosamine diphosphorylase: UAP1L1, UAP1.
* Progesterone <=> 11-Deoxycorticosterone. Progesterone + [Reduced NADPH---hemoprotein reductase] + Oxygen <=> 11-Deoxycorticosterone + [Oxidized NADPH---hemoprotein reductase] + H2O (R02213, EC 1.14.14.16). Catalysed by steroid 21-monooxygenase: 121161790.
* Glycerone <=> Glycerone phosphate. ATP + Glycerone <=> ADP + Glycerone phosphate (R01011, EC 2.7.1.29). Catalysed by triose/dihydroxyacetone kinase / FAD-AMP lyase (cyclizing): TKFC (121157662).
* L-Arginine <=> Agmatine. L-Arginine <=> Agmatine + CO2 (R00566, EC 4.1.1.19). Catalysed by arginine decarboxylase: AZIN2 (121152344).
* N4-Acetylaminobutanal <=> 4-Acetamidobutanoate. N4-Acetylaminobutanal + NAD+ + H2O <=> 4-Acetamidobutanoate + NADH + H+ (R05050, EC 1.2.1.3). Catalysed by aldehyde dehydrogenase (NAD+): ALDH1B1, ALDH16A1, ALDH2, ALDH3A2; aldehyde dehydrogenase family 9 member A1: ALDH9A1; aldehyde dehydrogenase family 7 member A1: ALDH7A1, 121167526.
* (S)-Malate <=> Pyruvate + CO2. (S)-Malate + NADP+ <=> Pyruvate + CO2 + NADPH + H+ (R00216, EC 1.1.1.40). Catalysed by malate dehydrogenase (oxaloacetate-decarboxylating)(NADP+): ME3 (121145341), ME1 (121158736).
* 2,5-Dioxopentanoate <=> 2-Oxoglutarate. 2,5-Dioxopentanoate + NADP+ + H2O <=> 2-Oxoglutarate + NADPH + H+ (R00264, EC 1.2.1.3). Catalysed by aldehyde dehydrogenase (NAD+): ALDH1B1, ALDH16A1, ALDH2, ALDH3A2.
* Phenylpyruvate <=> L-Phenylalanine. L-Phenylalanine + 2-Oxoglutarate <=> Phenylpyruvate + L-Glutamate (R00694, EC 2.6.1.1, 2.6.1.5). Catalysed by tyrosine aminotransferase: TAT; aspartate aminotransferase, cytoplasmic: GOT1L1, GOT1; aspartate aminotransferase, mitochondrial: GOT2.
* alpha-D-Glucose 6-phosphate <=> D-Glucose 1-phosphate. D-Glucose 1-phosphate <=> alpha-D-Glucose 6-phosphate (R00959, EC 5.4.2.2). Catalysed by phosphoglucomutase: PGM1; phosphoglucomutase / phosphopentomutase: PGM2 (121146826).
* Phosphatidylserine <=> Phosphatidylethanolamine. Phosphatidylserine <=> Phosphatidylethanolamine + CO2 (R02055, EC 4.1.1.65). Catalysed by phosphatidylserine decarboxylase: PISD (121171764).
* D-Mannose 6-phosphate <=> 3-Deoxy-D-glycero-D-galacto-non-2-ulopyranosonate 9-phosphate. Phosphoenolpyruvate + D-Mannose 6-phosphate + H2O <=> 3-Deoxy-D-glycero-D-galacto-non-2-ulopyranosonate 9-phosphate + Orthophosphate (R11439, EC 2.5.1.132). Catalysed by sialic acid synthase: NANS.
* 3-Deoxy-D-glycero-D-galacto-non-2-ulopyranosonate <=> CMP-3-deoxy-D-glycero-D-galacto-non-2-ulopyranosonate. CTP + 3-Deoxy-D-glycero-D-galacto-non-2-ulopyranosonate <=> Diphosphate + CMP-3-deoxy-D-glycero-D-galacto-non-2-ulopyranosonate (R11441, EC 2.7.7.92). Catalysed by N-acylneuraminate/3-deoxy-D-glycero-D-galacto-nononate cytidylyltransferase: CMAS.
* UDP-glucuronate <=> UDP-D-xylose. UDP-glucuronate <=> UDP-D-xylose + CO2 (R01384, EC 4.1.1.35). Catalysed by UDP-glucuronate decarboxylase: UXS1 (121165237).
* myo-Inositol <=> D-Glucuronate. myo-Inositol + Oxygen <=> D-Glucuronate + H2O (R01184, EC 1.13.99.1). Catalysed by inositol oxygenase: MIOX (121163936).
* N-Acetyl-D-glucosamine <=> N-Acetyl-D-glucosamine 6-phosphate. ATP + N-Acetyl-D-glucosamine <=> ADP + N-Acetyl-D-glucosamine 6-phosphate (R01201, EC 2.7.1.59). Catalysed by N-acetylglucosamine kinase: NAGK (121164883).
* L-Ornithine <=> Putrescine. L-Ornithine <=> Putrescine + CO2 (R00670, EC 4.1.1.17). Catalysed by ornithine decarboxylase: ODC1 (121164680).
* Lc3Cer <=> Paragloboside. UDP-D-galactose + Lc3Cer <=> UDP + Paragloboside (R05977, EC 2.4.1.275, 2.4.1.-). Catalysed by beta-1,4-galactosyltransferase 1: B4GALT1; beta-1,4-galactosyltransferase 2: B4GALT2; beta-1,4-galactosyltransferase 3: B4GALT3; beta-1,4-galactosyltransferase 4: B4GALT4 (121159217).
* L-Fucose 1-phosphate <=> GDP-L-fucose. GTP + L-Fucose 1-phosphate <=> Diphosphate + GDP-L-fucose (R01951, EC 2.7.7.30). Catalysed by fucose-1-phosphate guanylyltransferase: FPGT (121161045).
* Hexadecanoic acid <=> Palmitoyl-CoA. ATP + Hexadecanoic acid + CoA <=> AMP + Palmitoyl-CoA + Diphosphate (R01280, EC 6.2.1.3). Catalysed by long-chain-fatty-acid---CoA ligase: ACSL1 (121146707), ACSL6 (121153719), ACSL3 (121158179), ACSL5 (121164145), 121167504, ACSL4 (121169377); long-chain-fatty-acid---CoA ligase: ACSBG1 (121148677), 121162999, ACSBG2 (121163346).
* Ubiquinone + NADH + H+ => Ubiquinol + NAD+. Ubiquinone + NADH + H+ + 4 H+ <=> Ubiquinol + NAD+ + 4 H+ (R11945, EC 7.1.1.2). Catalysed by NADH dehydrogenase (ubiquinone) Fe-S protein 1: NDUFS1 (121159427); NADH dehydrogenase (ubiquinone) Fe-S protein 2: NDUFS2 (121171472); NADH dehydrogenase (ubiquinone) Fe-S protein 3: NDUFS3 (121156471); NADH dehydrogenase (ubiquinone) Fe-S protein 7: NDUFS7 (121163077); NADH dehydrogenase (ubiquinone) Fe-S protein 8: NDUFS8 (121150227); NADH dehydrogenase (ubiquinone) flavoprotein 1: NDUFV1 (121150019); NADH dehydrogenase (ubiquinone) flavoprotein 2: 121147405, NDUFV2 (121149930).
* Ubiquinone + Succinate <=> Ubiquinol + Fumarate (R13223, EC 1.3.5.1). Catalysed by succinate dehydrogenase (ubiquinone) flavoprotein subunit: SDHA; succinate dehydrogenase (ubiquinone) iron-sulfur subunit: SDHB.
* (Glc)3 (GlcNAc)2 (Man)9 (PP-Dol)1 + Protein asparagine <=> Dolichyl diphosphate + (Glc)3 (GlcNAc)2 (Man)9 (Asn)1. Protein asparagine + G00008 <=> Dolichyl diphosphate + G00009 (R05976, EC 2.4.99.18). Catalysed by dolichyl-diphosphooligosaccharide---protein glycosyltransferase subunit 4: OST4 (121164744); dolichyl-diphosphooligosaccharide---protein glycosyltransferase: STT3B (121145207), STT3A (121154015); dolichyl-diphosphooligosaccharide---protein glycosyltransferase subunit 1 (ribophorin I): RPN1 (121166159); dolichyl-diphosphooligosaccharide---protein glycosyltransferase subunit 2 (ribophorin II): RPN2 (121157353); dolichyl-diphosphooligosaccharide---protein glycosyltransferase subunit DAD1/OST2: DAD1 (121148721); dolichyl-diphosphooligosaccharide---protein glycosyltransferase subunit DDOST/WBP1: DDOST (121161327), 121167580.
* ADP + Orthophosphate <=> ATP + H2O. ATP + H2O <=> ADP + Orthophosphate (R00086, EC 3.6.1.15, 3.6.1.5, 3.6.1.-). Catalysed by adenosinetriphosphatase: ENTPD2 (121144509); apyrase: ENTPD8 (121144926), ENTPD1 (121164293), ENTPD3 (121165916); nucleoside-triphosphatase: NTPCR (121148061).
* Malonyl-[acyl-carrier protein] + Hexadecanoyl-[acp] <=> 3-Oxostearoyl-[acp]. Hexadecanoyl-[acp] + Malonyl-[acyl-carrier protein] <=> 3-Oxostearoyl-[acp] + Acyl-carrier protein + CO2 (R07762, EC 2.3.1.179, 2.3.1.199). Catalysed by 3-oxoacyl-[acyl-carrier-protein] synthase II: OXSM; elongation of very long chain fatty acids protein 6: ELOVL6 (121147026).
* Octanoyl-[acp] <=> Octanoic acid. Octanoyl-[acp] + H2O <=> Acyl-carrier protein + Octanoic acid (R08157, EC 3.1.2.21). Catalysed by medium-chain acyl-[acyl-carrier-protein] hydrolase: OLAH.
* Decanoyl-[acp] <=> Decanoic acid. Decanoyl-[acp] + H2O <=> Acyl-carrier protein + Decanoic acid (R08158, EC 3.1.2.21). Catalysed by medium-chain acyl-[acyl-carrier-protein] hydrolase: OLAH.
* Tetradecanoyl-[acp] <=> Tetradecanoic acid. Tetradecanoyl-[acp] + H2O <=> Acyl-carrier protein + Tetradecanoic acid (R08159, EC 3.1.2.14). Catalysed by fatty acid synthase, animal type: FASN.
* Hexadecanoyl-[acp] <=> Hexadecanoic acid. Hexadecanoyl-[acp] + H2O <=> Acyl-carrier protein + Hexadecanoic acid (R01706, EC 2.3.1.85). Catalysed by fatty acid synthase, animal type: FASN.
* Hexadecanoic acid <=> Palmitoyl-CoA. Palmitoyl-CoA + H2O <=> CoA + Hexadecanoic acid (R01274, EC 3.1.2.2, 3.1.2.22). Catalysed by palmitoyl-protein thioesterase: PPT1 (121152284), PPT2 (121161792); acyl-coenzyme A thioesterase 7: ACOT7 (121161452).
* Palmitoyl-CoA + Retinol <=> CoA + Retinyl palmitate (R02367, EC 2.3.1.76). Catalysed by diacylglycerol O-acyltransferase 1: DGAT1; diacylglycerol O-acyltransferase 2-like protein 4: AWAT2 (121170852).
* Retinol <=> Retinal. Retinol + NAD+ <=> Retinal + NADH + H+ (R02124, EC 1.1.1.1, 1.1.1.105). Catalysed by S-(hydroxymethyl)glutathione dehydrogenase / alcohol dehydrogenase: ADH5 (121147173); all-trans-retinol dehydrogenase (NAD+): SDR16C5 (121151360); dehydrogenase/reductase SDR family member 7C: DHRS7C (121170237).
* Retinal <=> beta-Carotene. beta-Carotene + Oxygen <=> 2 Retinal (R00032, EC 1.13.11.63). Catalysed by beta-carotene 15,15'-dioxygenase: BCO1 (121157695).
* Retinal <=> Retinoate. Retinal + NAD+ + H2O <=> Retinoate + NADH + H+ (R02123, EC 1.2.1.36). Catalysed by retinal dehydrogenase: ALDH1A3 (121148637), ALDH1A2 (121149063), ALDH1A1 (121162022).
* Retinoate <=> all-trans-4-Hydroxyretinoic acid. Retinoate + [Reduced NADPH---hemoprotein reductase] + Oxygen <=> all-trans-4-Hydroxyretinoic acid + [Oxidized NADPH---hemoprotein reductase] + H2O (R08392, EC 1.14.14.1, 1.14.14.-). Catalysed by cytochrome P450 family 1 subfamily A1: 121148292; cytochrome P450 family 2 subfamily A: 121153846; cytochrome P450 family 2 subfamily S1: 121153844; cytochrome P450 family 26 subfamily A: 121164322; cytochrome P450 family 26 subfamily B: 121165316; cytochrome P450 family 26 subfamily C: 121164321; cytochrome P450 family 2 subfamily C18: 121164027.
* Retinal <=> Retinoate. Retinal + Oxygen + H2O <=> Retinoate + Hydrogen peroxide (R02125, EC 1.2.3.1). Catalysed by aldehyde oxidase: AOX1 (121150772), 121150773, 121150949.
* Links Retinol and Retinyl ester. Acyl-CoA + Retinol <=> CoA + Retinyl ester (R02366, EC 2.3.1.76). Catalysed by diacylglycerol O-acyltransferase 1: DGAT1; diacylglycerol O-acyltransferase 2-like protein 4: AWAT2.
* Links Retinyl ester and 11-cis-Retinol. Retinyl ester + H2O <=> 11-cis-Retinol + Fatty acid (R08388, EC 3.1.1.64). Catalysed by retinoid isomerohydrolase / lutein isomerase: RPE65 (121160977).
* 11-cis-Retinol <=> 11-cis-Retinyl palmitate. Palmitoyl-CoA + 11-cis-Retinol <=> CoA + 11-cis-Retinyl palmitate (R08381, EC 2.3.1.76). Catalysed by diacylglycerol O-acyltransferase 1: DGAT1.
* 11-cis-Retinol <=> 11-cis-Retinyl palmitate. Palmitoylphosphatidylcholine + 11-cis-Retinol <=> 11-cis-Retinyl palmitate + 2-Acyl-sn-glycero-3-phosphocholine (R08389, EC 2.3.1.135). Catalysed by phosphatidylcholine-retinol O-acyltransferase: LRAT (121147543).
* Retinol <=> Retinal. Retinol + NADP+ <=> Retinal + NADPH + H+ (R08379, EC 1.1.1.300, 1.1.1.-). Catalysed by short-chain dehydrogenase/reductase 3: DHRS3 (121161511); dehydrogenase/reductase SDR family member 4: 121149471; retinol dehydrogenase 8: RDH8 (121160408); retinol dehydrogenase 10: RDH10 (121165670); retinol dehydrogenase 12: RDH12 (121153150); retinol dehydrogenase 13: RDH13 (121154941).
* Links Retinol and Retinyl ester. Phosphatidylcholine + Retinol <=> 2-Acyl-sn-glycero-3-phosphocholine + Retinyl ester (R08387, EC 2.3.1.135). Catalysed by phosphatidylcholine-retinol O-acyltransferase: LRAT.
* CoA <=> Acyl-carrier protein. CoA + Apo-[acyl-carrier protein] <=> Adenosine 3',5'-bisphosphate + Acyl-carrier protein (R01625, EC 2.7.8.-). Catalysed by 4'-phosphopantetheinyl transferase: AASDHPPT (121154078).
* Pantetheine 4'-phosphate <=> Dephospho-CoA. Dephospho-CoA + H2O <=> Pantetheine 4'-phosphate + AMP (R03036, EC 3.6.1.9). Catalysed by ectonucleotide pyrophosphatase/phosphodiesterase family member 1/3: ENPP1 (121145991), ENPP3 (121146260).
* Acetyl-CoA <=> Malonyl-CoA. Malonyl-CoA <=> Acetyl-CoA + CO2 (R00233, EC 4.1.1.9). Catalysed by malonyl-CoA decarboxylase: MLYCD (121157875).

Name of this pathway: Metabolic pathways - Ochotona curzoniae (black-lipped pika)
KEGG pathway ocz01100
